Benzoate degradation in Staphylococcus aureus (strain NCTC 8325)
Subsystem of Path2Models BMID000000141098, a genome-scale metabolic model of Staphylococcus aureus (strain NCTC 8325). It holds 6 reactions and 7 genes.
The model assigns no subsystems; reactions are grouped by the KEGG pathway of their KEGG reaction, so a group may be only a fragment of its pathway. Arrows are two-way because the pipeline did not curate directions.

1. Acetyl-CoA:acetyl-CoA C-acetyltransferase, EC 2.3.1.16, 2.3.1.9
   CoA + acetoacetyl-CoA(4-) <=> 2 acetyl-CoA(4-)  (intracellular)
   Genes: SAOUHSC_00336 or SAOUHSC_00558

2. R05586, EC 2.3.1.-
   CoA + 3-oxopimeloyl-CoA(5-) <=> acetyl-CoA(4-) + glutaryl-CoA(5-)  (intracellular)
   Genes: SAOUHSC_02871

3. Succinyl-CoA:acetyl-CoA C-acyltransferase, EC 2.3.1.-, 2.3.1.16, 2.3.1.174
   CoA + 3-oxoadipyl-CoA(5-) <=> acetyl-CoA(4-) + succinyl-CoA(5-)  (intracellular)
   Genes: SAOUHSC_00195

4. acetaldehyde:NAD+ oxidoreductase (CoA-acetylating), EC 1.2.1.10
   H(+) + NADH(2-) + acetyl-CoA(4-) <=> CoA + acetaldehyde + NAD(+)  (intracellular)
   Genes: SAOUHSC_00113

5. (S)-3-Hydroxybutanoyl-CoA:NADP+ oxidoreductase, EC 1.1.1.157, 1.1.1.35
   H(+) + acetoacetyl-CoA(4-) + NADPH <=> (S)-3-hydroxybutanoyl-CoA(4-) + NADP(+)  (intracellular)
   Genes: SAOUHSC_00196

6. R03966, EC 5.3.2.-, 5.3.2.6
   (3E)-2-oxohex-3-enedioate <=> (3E)-2-oxohex-3-enedioate  (intracellular)
   Genes: SAOUHSC_01362

Genes: SAOUHSC_00336, SAOUHSC_00558, SAOUHSC_02871, SAOUHSC_00195, SAOUHSC_01362, SAOUHSC_00113, SAOUHSC_00196